# Biosynthesis of amino acids - Schistocerca gregaria (desert locust)
KEGG pathway sgre01230
Organism: Schistocerca gregaria (desert locust) (Eukaryotes > Animals > Insects > other Insecta)
The steps and any description are KEGG's general ones. This genome's genes are matched to them by orthology.
Class: Pathway map

This map presents a modular architecture of the biosynthesis pathways of twenty amino acids, which may be viewed as consisting of the core part and its extensions. The core part is the KEGG module for conversion of three-carbon compounds from glyceraldehyde-3P to pyruvate, together with the pathways around serine and glycine. This KEGG module is the most conserved one in the KEGG MODULE database and is found in almost all the completely sequenced genomes. The extensions are the pathways containing the reaction modules RM001, RM033, RM032, and RM002 for biosynthesis of branched-chain amino acids (left) and basic amino acids (bottom), and the pathways for biosynthesis of histidine and aromatic amino acids (top right). It is interesting to note that the so-called essential amino acids that cannot be synthesized in human and other organisms generally appear in these extensions. Furthermore, the bottom extension of basic amino acids appears to be most divergent containing multiple pathways for lysine biosynthesis and multiple gene sets for arginine biosynthesis.

## Glycolysis, core module involving three-carbon compounds (module M00002, complete in this genome)
1) Glycerone phosphate <=> D-Glyceraldehyde 3-phosphate. D-Glyceraldehyde 3-phosphate <=> Glycerone phosphate (R01015, EC 5.3.1.1). Catalysed by triosephosphate isomerase (TIM): 126295224, 126295304, 126313334.
2) D-Glyceraldehyde 3-phosphate <=> 3-Phospho-D-glyceroyl phosphate. D-Glyceraldehyde 3-phosphate + Orthophosphate + NAD+ <=> 3-Phospho-D-glyceroyl phosphate + NADH + H+ (R01061, EC 1.2.1.12). Catalysed by glyceraldehyde 3-phosphate dehydrogenase (phosphorylating): 126320037, 126320051, 126322386.
3) 3-Phospho-D-glyceroyl phosphate <=> 3-Phospho-D-glycerate. ATP + 3-Phospho-D-glycerate <=> ADP + 3-Phospho-D-glyceroyl phosphate (R01512, EC 2.7.2.3). Catalysed by phosphoglycerate kinase: Pgk (126284762), 126326590.
4) 3-Phospho-D-glycerate <=> 2-Phospho-D-glycerate. 2-Phospho-D-glycerate <=> 3-Phospho-D-glycerate (R01518, EC 5.4.2.11). Catalysed by 2,3-bisphosphoglycerate-dependent phosphoglycerate mutase: 126267012, 126315365.
5) 2-Phospho-D-glycerate <=> Phosphoenolpyruvate. 2-Phospho-D-glycerate <=> Phosphoenolpyruvate + H2O (R00658, EC 4.2.1.11). Catalysed by enolase 1/2/3: 126326075, 126354590, 126356014.
6) Phosphoenolpyruvate => Pyruvate. ATP + Pyruvate <=> ADP + Phosphoenolpyruvate (R00200, EC 2.7.1.40). Catalysed by pyruvate kinase: 126267749, 126274964, 126293375, 126316768, 126334839.

## Pentose phosphate pathway, non-oxidative phase, fructose-6P => ribose-5P (module M00007, complete in this genome)
1) D-Fructose 6-phosphate + D-Glyceraldehyde 3-phosphate <=> D-Erythrose 4-phosphate + D-Xylulose 5-phosphate (R01067, EC 2.2.1.1). Catalysed by transketolase: 126299542, 126318198.
2) D-Erythrose 4-phosphate + D-Fructose 6-phosphate <=> Sedoheptulose 7-phosphate + D-Glyceraldehyde 3-phosphate. Sedoheptulose 7-phosphate + D-Glyceraldehyde 3-phosphate <=> D-Erythrose 4-phosphate + D-Fructose 6-phosphate (R08575, EC 2.2.1.2). Catalysed by transaldolase: Taldo (126281532), 126317116.
3) Sedoheptulose 7-phosphate + D-Glyceraldehyde 3-phosphate <=> D-Ribose 5-phosphate + D-Xylulose 5-phosphate (R01641, EC 2.2.1.1). Catalysed by transketolase: 126299542, 126318198.
4) D-Xylulose 5-phosphate <=> D-Ribulose 5-phosphate. D-Ribulose 5-phosphate <=> D-Xylulose 5-phosphate (R01529, EC 5.1.3.1). Catalysed by ribulose-phosphate 3-epimerase: Rpe (126291572).
5) D-Ribulose 5-phosphate <=> D-Ribose 5-phosphate. D-Ribose 5-phosphate <=> D-Ribulose 5-phosphate (R01056, EC 5.3.1.6). Catalysed by ribose 5-phosphate isomerase A: Rpi (126267286), 126320582.

## Citrate cycle, first carbon oxidation, oxaloacetate => 2-oxoglutarate (module M00010, complete in this genome)
1) Oxaloacetate + Acetyl-CoA => Citrate. Citrate + CoA <=> Acetyl-CoA + H2O + Oxaloacetate (R00351, EC 2.3.3.1). Catalysed by citrate synthase: kdn (126295119), 126315349, 126318428.
2) Citrate => Isocitrate. Citrate <=> cis-Aconitate + H2O (R01325, EC 4.2.1.3). Catalysed by aconitate hydratase: 126322585, 126334594, 126334595, 126334596, 126365941. Then: Isocitrate <=> cis-Aconitate + H2O (R01900, EC 4.2.1.3). Catalysed by aconitate hydratase: 126322585, 126334594, 126334595, 126334596, 126365941. Alternatively: Citrate <=> Isocitrate (R01324, EC 4.2.1.3). Catalysed by aconitate hydratase: 126322585, 126334594, 126334595, 126334596, 126365941.
3) Isocitrate => 2-Oxoglutarate. Isocitrate + NADP+ <=> Oxalosuccinate + NADPH + H+ (R01899, EC 1.1.1.42). Catalysed by isocitrate dehydrogenase: 126320762, 126335242, Idh (126335505). Then: Oxalosuccinate <=> 2-Oxoglutarate + CO2 (R00268, EC 1.1.1.42). Catalysed by isocitrate dehydrogenase: 126320762, 126335242, Idh. Alternatively: Isocitrate + NADP+ <=> 2-Oxoglutarate + CO2 + NADPH + H+ (R00267, EC 1.1.1.42). Catalysed by isocitrate dehydrogenase: 126320762, 126335242, Idh. Alternatively: Isocitrate + NAD+ <=> 2-Oxoglutarate + CO2 + NADH + H+ (R00709, EC 1.1.1.41). Catalysed by isocitrate dehydrogenase (NAD+): Idh3a (126281432), Idh3g (126299468), 126304686, Idh3b (126355982).

## Serine biosynthesis, glycerate-3P => serine (module M00020, complete in this genome)
1) 3-Phospho-D-glycerate <=> 3-Phosphonooxypyruvate. 3-Phospho-D-glycerate + NAD+ <=> 3-Phosphonooxypyruvate + NADH + H+ (R01513, EC 1.1.1.95). Catalysed by D-3-phosphoglycerate dehydrogenase / 2-oxoglutarate reductase: 126295405, 126316771.
2) 3-Phosphonooxypyruvate <=> O-Phospho-L-serine. O-Phospho-L-serine + 2-Oxoglutarate <=> 3-Phosphonooxypyruvate + L-Glutamate (R04173, EC 2.6.1.52). Catalysed by phosphoserine aminotransferase: 126293368.
3) O-Phospho-L-serine => L-Serine. O-Phospho-L-serine + H2O <=> L-Serine + Orthophosphate (R00582, EC 3.1.3.3). Catalysed by phosphoserine phosphatase: aay (126349907).

## Proline biosynthesis, glutamate => proline (module M00015, complete in this genome)
1) L-Glutamate => L-Glutamyl 5-phosphate. ATP + L-Glutamate <=> ADP + L-Glutamyl 5-phosphate (R00239, EC 2.7.2.11). Catalysed by delta-1-pyrroline-5-carboxylate synthetase: P5CS (126276148).
2) L-Glutamyl 5-phosphate => L-Glutamate 5-semialdehyde. L-Glutamate 5-semialdehyde + Orthophosphate + NADP+ <=> L-Glutamyl 5-phosphate + NADPH + H+ (R03313, EC 1.2.1.41). Catalysed by delta-1-pyrroline-5-carboxylate synthetase: P5CS.
3) L-Glutamate 5-semialdehyde => (S)-1-Pyrroline-5-carboxylate. L-Glutamate 5-semialdehyde <=> (S)-1-Pyrroline-5-carboxylate + H2O (R03314). Non-enzymatic.
4) (S)-1-Pyrroline-5-carboxylate => L-Proline. L-Proline + NADP+ <=> (S)-1-Pyrroline-5-carboxylate + NADPH + H+ (R01251, EC 1.5.1.2). Catalysed by pyrroline-5-carboxylate reductase: 126266997, P5cr-2 (126267473).

## Cysteine biosynthesis, homocysteine + serine => cysteine (module M00338, complete in this genome)
1) L-Serine + L-Homocysteine => L-Cystathionine. L-Serine + L-Homocysteine <=> L-Cystathionine + H2O (R01290, EC 4.2.1.22). Catalysed by cystathionine beta-synthase: 126313300, 126330208.
2) L-Cystathionine => L-Cysteine. L-Cystathionine + H2O <=> L-Cysteine + Ammonia + 2-Oxobutanoate (R01001, EC 4.4.1.1). Catalysed by cystathionine gamma-lyase: Cth (126299553), 126328062.

## Urea cycle (module M00029, partly present)
1) Ammonia => Carbamoyl phosphate. Reaction R00149. No gene is listed for this step.
2) Carbamoyl phosphate + L-Ornithine => L-Citrulline. Reaction R01398. No gene is listed for this step.
3) L-Citrulline + L-Aspartate => N-(L-Arginino)succinate. ATP + L-Citrulline + L-Aspartate <=> AMP + Diphosphate + N-(L-Arginino)succinate (R01954, EC 6.3.4.5). Catalysed by argininosuccinate synthase: Ass (126298883).
4) N-(L-Arginino)succinate => L-Arginine + Fumarate. N-(L-Arginino)succinate <=> Fumarate + L-Arginine (R01086, EC 4.3.2.1). Catalysed by argininosuccinate lyase: Argl (126271222).
5) L-Arginine => L-Ornithine + Urea. L-Arginine + H2O <=> L-Ornithine + Urea (R00551, EC 3.5.3.1). Catalysed by arginase: arg (126282460).

## Further reactions
- 3-Methyl-2-oxobutanoic acid <=> L-Valine. L-Valine + 2-Oxoglutarate <=> 3-Methyl-2-oxobutanoic acid + L-Glutamate (R01214, EC 2.6.1.42). Catalysed by branched-chain amino acid aminotransferase: Bcat (126282519).
- (S)-3-Methyl-2-oxopentanoic acid <=> L-Isoleucine. L-Isoleucine + 2-Oxoglutarate <=> (S)-3-Methyl-2-oxopentanoic acid + L-Glutamate (R02199, EC 2.6.1.42). Catalysed by branched-chain amino acid aminotransferase: Bcat.
- Phosphoenolpyruvate + D-Erythrose 4-phosphate => 2-Dehydro-3-deoxy-D-arabino-heptonate 7-phosphate. Phosphoenolpyruvate + D-Erythrose 4-phosphate + H2O <=> 2-Dehydro-3-deoxy-D-arabino-heptonate 7-phosphate + Orthophosphate (R01826, EC 2.5.1.54). Catalysed by 3-deoxy-7-phosphoheptulonate synthase: 126313399.
- 5-O-(1-Carboxyvinyl)-3-phosphoshikimate => Chorismate. 5-O-(1-Carboxyvinyl)-3-phosphoshikimate <=> Chorismate + Orthophosphate (R01714, EC 4.2.3.5). Catalysed by chorismate synthase: 126313361.
- L-Threonine => 2-Oxobutanoate. L-Threonine <=> 2-Oxobutanoate + Ammonia (R00996, EC 4.3.1.19). Catalysed by threonine dehydratase: 126298221; L-serine/L-threonine ammonia-lyase: 126266599.
- L-Methionine => S-Adenosyl-L-methionine. Orthophosphate + Diphosphate + S-Adenosyl-L-methionine <=> ATP + L-Methionine + H2O (R00177, EC 2.5.1.6). Catalysed by S-adenosylmethionine synthetase: Sam-S (126278447), 126304721, 126353780.
- N-Acetylornithine => L-Ornithine. N-Acetylornithine + H2O <=> Acetate + L-Ornithine (R00669, EC 3.5.1.14). Catalysed by aminoacylase: 126278226, 126278227, 126298104.
- D-Fructose 6-phosphate <=> D-Fructose 1,6-bisphosphate. ATP + D-Fructose 6-phosphate <=> ADP + D-Fructose 1,6-bisphosphate (R00756, EC 2.7.1.11). Catalysed by 6-phosphofructokinase 1: 126267969, Pfk (126345893).
- D-Fructose 1,6-bisphosphate <=> D-Glyceraldehyde 3-phosphate. D-Fructose 1,6-bisphosphate <=> Glycerone phosphate + D-Glyceraldehyde 3-phosphate (R01068, EC 4.1.2.13). Catalysed by fructose-bisphosphate aldolase, class I: 126284898, 126285003, 126315341.
- Phenylpyruvate => L-Phenylalanine. L-Phenylalanine + 2-Oxoglutarate <=> Phenylpyruvate + L-Glutamate (R00694, EC 2.6.1.1). Catalysed by aspartate aminotransferase, cytoplasmic: 126311233, 126354089, 126354736, 126354737, 126354849, 126355781, Got1 (126356262); aspartate aminotransferase, mitochondrial: Got2 (126272037), 126319940.
- 3-(4-Hydroxyphenyl)pyruvate => L-Tyrosine. L-Tyrosine + 2-Oxoglutarate <=> 3-(4-Hydroxyphenyl)pyruvate + L-Glutamate (R00734, EC 2.6.1.1). Catalysed by aspartate aminotransferase, cytoplasmic: 126311233, 126354089, 126354736, 126354737, 126354849, 126355781, Got1; aspartate aminotransferase, mitochondrial: Got2, 126319940.
- D-Ribose 5-phosphate => 5-Phospho-alpha-D-ribose 1-diphosphate. ATP + D-Ribose 5-phosphate <=> AMP + 5-Phospho-alpha-D-ribose 1-diphosphate (R01049, EC 2.7.6.1). Catalysed by ribose-phosphate pyrophosphokinase: Prps (126267050), 126319877, 126329588, 126329589.
- Pyruvate => Oxaloacetate. ATP + Pyruvate + HCO3- <=> ADP + Orthophosphate + Oxaloacetate (R00344, EC 6.4.1.1). Catalysed by pyruvate carboxylase: PCB (126292280).
- L-Aspartate <=> Oxaloacetate. L-Aspartate + 2-Oxoglutarate <=> Oxaloacetate + L-Glutamate (R00355, EC 2.6.1.1). Catalysed by aspartate aminotransferase, cytoplasmic: 126311233, 126354089, 126354736, 126354737, 126354849, 126355781, Got1; aspartate aminotransferase, mitochondrial: Got2, 126319940.
- L-Aspartate => L-Asparagine. ATP + L-Aspartate + L-Glutamine + H2O <=> AMP + Diphosphate + L-Asparagine + L-Glutamate (R00578, EC 6.3.5.4). Catalysed by asparagine synthase (glutamine-hydrolysing): 126272717, AsnS (126318340).
- L-Glutamate => L-Glutamine. ATP + L-Glutamate + Ammonia <=> ADP + Orthophosphate + L-Glutamine (R00253, EC 6.3.1.2). Catalysed by glutamine synthetase: 126268518, 126317104.
- L-Threonine <=> Glycine. L-Threonine <=> Glycine + Acetaldehyde (R00751, EC 4.1.2.48). Catalysed by threonine aldolase: 126334613.
- Glycine <=> L-Serine. 5,10-Methylenetetrahydrofolate + Glycine + H2O <=> Tetrahydrofolate + L-Serine (R00945, EC 2.1.2.1). Catalysed by glycine hydroxymethyltransferase: 126295024, 126297764, 126316752, Shmt (126325353), 126327203.
- L-Serine => Pyruvate. L-Serine <=> Pyruvate + Ammonia (R00220, EC 4.3.1.17, 4.3.1.19). Catalysed by threonine dehydratase: 126298221; L-serine/L-threonine ammonia-lyase: 126266599.
- 2-Oxoglutarate <=> L-Glutamate. L-Alanine + 2-Oxoglutarate <=> Pyruvate + L-Glutamate (R00258, EC 2.6.1.2). Catalysed by alanine transaminase: 126330815, 126355139, 126356003, 126356367.
- (S)-1-Pyrroline-5-carboxylate => L-Proline. L-Proline + NAD+ <=> (S)-1-Pyrroline-5-carboxylate + NADH + H+ (R01248, EC 1.5.1.2). Catalysed by pyrroline-5-carboxylate reductase: 126266997, P5cr-2.
- L-Phenylalanine => L-Tyrosine. Tetrahydrobiopterin + L-Phenylalanine + Oxygen <=> Dihydrobiopterin + L-Tyrosine + H2O (R01795, EC 1.14.16.1). Catalysed by phenylalanine-4-hydroxylase: 126269845.
- L-Leucine <=> 4-Methyl-2-oxopentanoate. L-Leucine + 2-Oxoglutarate <=> 4-Methyl-2-oxopentanoate + L-Glutamate (R01090, EC 2.6.1.42). Catalysed by branched-chain amino acid aminotransferase: Bcat.

## Other genes on the map
- 126284988: uncharacterized protein LOC126284988 [K00264; EC 1.4.1.14]

## Modules complete in this genome
- Serine biosynthesis, glycerate-3P => serine (M00020)
- Cysteine biosynthesis, homocysteine + serine => cysteine (M00338)
- Citrate cycle, first carbon oxidation, oxaloacetate => 2-oxoglutarate (M00010)
- Glycolysis, core module involving three-carbon compounds (M00002)
- PRPP biosynthesis, ribose-5P => PRPP (M00005)
- Pentose phosphate pathway, non-oxidative phase, fructose-6P => ribose-5P (M00007)
- Proline biosynthesis, glutamate => proline (M00015)
